One subsystem of Coproplasma_stercoravium_corn_gapFilled_adapted (ParkinsonLab/Chicken_microbiome), a genome-scale metabolic model of an organism or community that the file does not name: 4 reactions and 2 genes.

reaction | equation | compartment | EC | gene rule | PMID
UDPglucose 4-epimerase | UDP-glucose ⇌ UDP-galactose | cytosol | 5.1.3.2 | k141_519_3247_4245 | -
UDP-D-galactopyranose furanomutase | UDP-galactose ⇌ UDP-D-galacto-1,4-furanose | cytosol | 5.4.99.9 | k141_1732_3162_2071 | -
UDP-N-acetyl-D-glucosamine 4-epimerase | UDP-N-acetylglucosamine ⇌ UDP-N-acetyl-D-galactosamine | cytosol | 5.1.3.7 | k141_519_3247_4245 | -
dTDPglucose 4-epimerase | dTDPglucose ⇌ dTDP-galactose | cytosol | 5.1.3.2 | k141_519_3247_4245 | -

Subsystem: mycolyl-arabinogalactan-peptidoglycan complex biosynthesis